Pathway: RNA polymerase - Streptomyces sp. HP-A2021
KEGG pathway sthp03020
Organism: Streptomyces sp. HP-A2021 (Prokaryotes > Bacteria > Actinomycetota > Streptomyces)
The steps and any description are KEGG's general ones. This genome's genes are matched to them by orthology.
Only part of this genome's gene assignments is listed here.
Class: Genetic Information Processing > Transcription

[Genes]
rpoB (MQE23_18170): DNA-directed RNA polymerase subunit beta [K03043; EC 2.7.7.6]
rpoZ (MQE23_36280): DNA-directed RNA polymerase subunit omega [K03060; EC 2.7.7.6]
